Glutamate metabolism in an organism or community that the file does not name
Subsystem of SRR9206150.asm1 (Gibbons-Lab/2021_microbiome_course_data), a genome-scale metabolic model of an organism or community that the file does not name. It holds 8 reactions and 16 genes.
The model file names no subsystems; reactions are grouped by the subsystem or pathway that their identifiers have in BiGG, VMH, KEGG or MetaCyc, so a group may be only a fragment of its pathway.

reaction | equation | compartment | EC | gene rule | PMID
Glutaminase | L-Glutamine + H2O → L-Glutamate + Ammonium | periplasm | 1.4.1.13, 1.4.7.1, 3.5.1.2, 3.5.1.38, 4.3.3.6, 6.3.4.2, 6.3.5.2, 6.3.5.4, 6.3.5.5 | k141_11_41 or k141_32_6 | -
Glutamine synthetase | ATP + L-Glutamate + Ammonium → ADP + L-Glutamine + H+ + Phosphate | cytosol | 6.3.1.2 | k141_116_447 | -
Glutaminase | L-Glutamine + H2O → L-Glutamate + Ammonium | cytosol | 1.4.1.13, 1.4.7.1, 3.5.1.2, 3.5.1.38, 4.3.3.6, 6.3.4.2, 6.3.5.2, 6.3.5.4, 6.3.5.5 | k141_11_47 or k141_21_56 or k141_32_6 or k141_43_21 or k141_43_22 or k141_90_35 or k141_95_20 or k141_98_72 | -
Glutamate Decarboxylase | L-Glutamate + H+ → 4-Aminobutanoate + CO2 | cytosol | 4.1.1.15 | k141_109_24 or k141_21_55 | -
Glutamate dehydrogenase  NAD | L-Glutamate + H2O + NAD+ ⇌ 2-Oxoglutarate + H+ + NADH + Ammonium | cytosol | 1.4.1.2, 1.4.1.3, 1.4.1.4 | k141_107_10 | -
Glutamate dehydrogenase (NADP) | L-Glutamate + H2O + NADP+ ⇌ 2-Oxoglutarate + H+ + NADPH + Ammonium | cytosol | 1.4.1.13, 1.4.1.3, 1.4.1.4 | k141_107_10 or (k141_43_18 and k141_90_35) | -
Glutamate synthase  NADH2 | 2-Oxoglutarate + L-Glutamine + H+ + NADH → 2 L-Glutamate + NAD+ | cytosol | 1.4.1.14 | k141_20_33 or k141_43_18 or k141_90_35 or (k141_43_17 and k141_43_18) | -
Glutamate synthase (NADPH) | 2-Oxoglutarate + L-Glutamine + H+ + NADPH → 2 L-Glutamate + NADP+ | cytosol | 1.4.1.13 | k141_20_33 or k141_43_18 or k141_90_35 or (k141_43_17 and k141_43_18) or (k141_43_18 and k141_90_35) | -